Pathway: Propanoate metabolism - Escherichia coli O18:K1 PMV-1 (ExPEC)
KEGG pathway ecoi00640
Organism: Escherichia coli O18:K1 PMV-1 (ExPEC) (Prokaryotes > Bacteria > Enterobacteria > Escherichia)
Genes are placed on KEGG's reference pathway by orthology. The organism may not use every step.
Class: Metabolism > Carbohydrate metabolism

Reactions:
Propenoyl-CoA <=> 3-Hydroxypropionyl-CoA. 3-Hydroxypropionyl-CoA <=> Propenoyl-CoA + H2O (R03045, EC 4.2.1.17). Catalysed by 3-hydroxyacyl-CoA dehydrogenase / enoyl-CoA hydratase / 3-hydroxybutyryl-CoA epimerase: fadJ (ECOPMV1_02499); 3-hydroxyacyl-CoA dehydrogenase / enoyl-CoA hydratase / 3-hydroxybutyryl-CoA epimerase / enoyl-CoA isomerase: fadB (ECOPMV1_04204).
(R)-Methylmalonyl-CoA <=> Succinyl-CoA (R00833, EC 5.4.99.2). Catalysed by methylmalonyl-CoA mutase: scpA (ECOPMV1_03189).
Oxaloacetate + Propanoyl-CoA <=> 2-Methylcitrate. 2-Methylcitrate + CoA <=> Propanoyl-CoA + Oxaloacetate + H2O (R00931, EC 2.3.3.5). Catalysed by 2-methylcitrate synthase: prpC (ECOPMV1_00339).
2-Methylcitrate => (Z)-But-2-ene-1,2,3-tricarboxylate. 2-Methylcitrate <=> (Z)-But-2-ene-1,2,3-tricarboxylate + H2O (R04424, EC 4.2.1.79). Catalysed by 2-methylcitrate dehydratase: prpD (ECOPMV1_00340).
(Z)-But-2-ene-1,2,3-tricarboxylate <=> (2S,3R)-3-Hydroxybutane-1,2,3-tricarboxylate. (2S,3R)-3-Hydroxybutane-1,2,3-tricarboxylate <=> (Z)-But-2-ene-1,2,3-tricarboxylate + H2O (R04425, EC 4.2.1.99). Catalysed by aconitate hydratase 2 / 2-methylisocitrate dehydratase: acnB (ECOPMV1_00124); aconitate hydratase A / 2-methylisocitrate dehydratase: acnA (ECOPMV1_01474).
(2S,3R)-3-Hydroxybutane-1,2,3-tricarboxylate <=> Succinate. (2S,3R)-3-Hydroxybutane-1,2,3-tricarboxylate <=> Pyruvate + Succinate (R00409, EC 4.1.3.30). Catalysed by isocitrate/methylisocitrate lyase: aceA (ECOPMV1_04387); methylisocitrate lyase: prpB (ECOPMV1_00338).
Propanoyl-CoA <=> Propionyladenylate. Propionyladenylate + CoA <=> AMP + Propanoyl-CoA (R00926, EC 6.2.1.1, 6.2.1.17). Catalysed by acetyl-CoA synthetase: acs (ECOPMV1_04522); propionyl-CoA synthetase: acsA (ECOPMV1_00341).
Propionyladenylate <=> Propanoate. ATP + Propanoate <=> Diphosphate + Propionyladenylate (R01354, EC 6.2.1.1, 6.2.1.17). Catalysed by acetyl-CoA synthetase: acs; propionyl-CoA synthetase: acsA.
Propanoyl phosphate <=> Propanoyl-CoA. Propanoyl-CoA + Orthophosphate <=> Propanoyl phosphate + CoA (R00921, EC 2.3.1.8). Catalysed by phosphate acetyltransferase: pta (ECOPMV1_02456).
2-Oxobutanoate <=> Propanoyl-CoA. 2-Oxobutanoate + CoA <=> Propanoyl-CoA + Formate (R06987, EC 2.3.1.54). Catalysed by formate C-acetyltransferase: pflB (ECOPMV1_00940), tdcE (ECOPMV1_03428).
Enzyme N6-(dihydrolipoyl)lysine => Enzyme N6-(lipoyl)lysine. Enzyme N6-(dihydrolipoyl)lysine + NAD+ <=> Enzyme N6-(lipoyl)lysine + NADH + H+ (R07618, EC 1.8.1.4). Catalysed by dihydrolipoyl dehydrogenase: lpdA_1 (ECOPMV1_00122), lpd (ECOPMV1_04499).
Propanoate <=> Propanoyl-CoA. Acetyl-CoA + Propanoate <=> Acetate + Propanoyl-CoA (R00928, EC 2.8.3.1). Catalysed by propionate CoA-transferase: ctfB (ECOPMV1_04490), ctfA (ECOPMV1_04673).
Propanoate <=> Propanoyl phosphate. ATP + Propanoate <=> ADP + Propanoyl phosphate (R01353, EC 2.7.2.1, 2.7.2.15). Catalysed by acetate kinase: ackA (ECOPMV1_02455); propionate kinase: tdcD (ECOPMV1_03429).
Propenoyl-CoA => Propanoyl-CoA. Propanoyl-CoA + NADP+ <=> Propenoyl-CoA + NADPH + H+ (R00919, EC 1.3.1.-). Catalysed by acrylyl-CoA reductase (NADPH): yhdH (ECOPMV1_03556).
beta-Alanine <=> 3-Oxopropanoate. beta-Alanine + 2-Oxoglutarate <=> 3-Oxopropanoate + L-Glutamate (R00908, EC 2.6.1.19). Catalysed by 4-aminobutyrate aminotransferase / (S)-3-amino-2-methylpropionate transaminase / 5-aminovalerate transaminase: gabT (ECOPMV1_02914).
Acetyl-CoA => Malonyl-CoA. ATP + Acetyl-CoA + HCO3- <=> ADP + Orthophosphate + Malonyl-CoA (R00742, EC 6.4.1.2). Catalysed by acetyl-CoA carboxylase, biotin carboxylase subunit: accC (ECOPMV1_03558); acetyl-CoA carboxylase carboxyl transferase subunit alpha: accA (ECOPMV1_00191); acetyl-CoA carboxylase carboxyl transferase subunit beta: accD (ECOPMV1_02475); acetyl-CoA carboxylase biotin carboxyl carrier protein: accB (ECOPMV1_03557).
Succinate <=> Succinyl-CoA. ATP + Succinate + CoA <=> ADP + Orthophosphate + Succinyl-CoA (R00405, EC 6.2.1.5). Catalysed by succinyl-CoA synthetase alpha subunit: sucD_1 (ECOPMV1_00732), sucD_2 (ECOPMV1_04501); succinyl-CoA synthetase beta subunit: sucC_1 (ECOPMV1_00731), sucC_2 (ECOPMV1_04500).
2-Hydroxybutanoic acid <=> 2-Oxobutanoate. 2-Hydroxybutanoic acid + NAD+ <=> 2-Oxobutanoate + NADH + H+ (R01000, EC 1.1.1.27). Catalysed by L-lactate dehydrogenase: ldh (ECOPMV1_04503).
Glycerone phosphate => Methylglyoxal. Glycerone phosphate <=> Methylglyoxal + Orthophosphate (R01016, EC 4.2.3.3). Catalysed by methylglyoxal synthase: mgsA (ECOPMV1_00993).
Methylglyoxal => Hydroxyacetone. Methylglyoxal + NADPH + H+ <=> Hydroxyacetone + NADP+ (R02528, EC 1.1.1.-). Catalysed by NADP-dependent alcohol dehydrogenase: yqhD (ECOPMV1_03313).
Hydroxyacetone => Propane-1,2-diol. Propane-1,2-diol + NAD+ <=> Hydroxyacetone + NADH + H+ (R10717, EC 1.1.1.6). Catalysed by glycerol dehydrogenase: gldA_2 (ECOPMV1_04349), dhaD (ECOPMV1_04775).
Propane-1,2-diol <=> (S)-Lactaldehyde. Propane-1,2-diol + NAD+ <=> (S)-Lactaldehyde + NADH + H+ (R02257, EC 1.1.1.77). Catalysed by lactaldehyde reductase: fucO (ECOPMV1_03056).
Methylglyoxal => Hydroxyacetone. Methylglyoxal + NADH + H+ <=> Hydroxyacetone + NAD+ (R10718, EC 1.1.1.-). Catalysed by methylglyoxal reductase: yhdN (ECOPMV1_01868).
(S)-Lactaldehyde <=> Methylglyoxal. (S)-Lactaldehyde + NAD+ <=> Methylglyoxal + NADH + H+ (R10715, EC 1.1.1.6). Catalysed by glycerol dehydrogenase: gldA_2, dhaD.
(S)-Lactate <=> Lactoyl-CoA. Lactoyl-CoA + Propanoate <=> (S)-Lactate + Propanoyl-CoA (R01449, EC 2.8.3.1). Catalysed by propionate CoA-transferase: ctfB, ctfA.

Compounds on the reference map, across all species:
Acetyl-CoA; Oxaloacetate; Succinate; Thiamin diphosphate; Malonyl-CoA; Succinyl-CoA; beta-Alanine; Propanoyl-CoA; 2-Oxobutanoate; Glycerone phosphate; Propanoate; (S)-Lactate; 3-Oxopropanoate; (S)-Lactaldehyde; Propanal; Acrylic acid; Methylglyoxal; Propane-1,2-diol; (S)-Methylmalonyl-CoA; Propynoate; Lactoyl-CoA; Propenoyl-CoA; 3-Hydroxypropanoate; (R)-Methylmalonyl-CoA; Methylmalonate; 2-Methylcitrate; beta-Alanyl-CoA; Propanoyl phosphate; (Z)-But-2-ene-1,2,3-tricarboxylate; (2S,3R)-3-Hydroxybutane-1,2,3-tricarboxylate; Hydroxyacetone; 3-Hydroxypropionyl-CoA; Propane-1-ol; Propionyladenylate; 2-Hydroxybutanoic acid; 3-Oxopropionyl-CoA; (S)-Methylmalonate semialdehyde; Enzyme N6-(lipoyl)lysine; Enzyme N6-(dihydrolipoyl)lysine; 2-(alpha-Hydroxypropyl)thiamine diphosphate; Enzyme N6-(S-propyldihydrolipoyl)lysine; 2-Methyl-trans-aconitate

Modules complete in this genome:
Methylcitrate cycle (M00982)

Related pathways:
Glycolysis / Gluconeogenesis; Citrate cycle (TCA cycle); Glycine, serine and threonine metabolism; Cysteine and methionine metabolism; Valine, leucine and isoleucine degradation; beta-Alanine metabolism; Pyruvate metabolism; C5-Branched dibasic acid metabolism; Pantothenate and CoA biosynthesis
